Transport [c, gm] in Saccharomyces cerevisiae S288C
Subsystem of Model Exported from COBRA Toolbox (hongzhonglu/yeast_GEM_multi_omics_analysis), a genome-scale metabolic model of Saccharomyces cerevisiae S288C. It holds 6 reactions.

1. H2O transport, cytoplasm-Golgi membrane
   H2O (s_0803) <=> H2O (s_2994)  (cytoplasm)

2. phosphate transport, cytoplasm-Golgi membrane
   phosphate (s_1322) <=> phosphate (s_2995)  (cytoplasm)

3. H+ transport, cytoplasm-Golgi membrane
   H+ (s_0794) <=> H+ (s_3146)  (cytoplasm)

4. carbon dioxide transport, cytoplasm-Golgi membrane
   carbon dioxide (s_0456) <=> carbon dioxide (s_3147)  (cytoplasm)

5. ATP transport, cytoplasm-Golgi membrane
   ATP (s_0434) <=> ATP (s_3359)  (cytoplasm)

6. ADP transport, cytoplasm-Golgi membrane
   ADP (s_0394) <=> ADP (s_3360)  (cytoplasm)